One subsystem of Chang2011_MetabolicNetworkReconstruction_ChlamydomonasReinhardtii (WiFuchs/cvmax), a genome-scale metabolic model of Chlamydomonas reinhardtii: 6 reactions and 1 gene.

- (S)-3-Methyl-2-oxopentanoate + L-Glutamate <-> 2-Oxoglutarate + L-Isoleucine in the cytosol. branched-chain-amino-acid transaminase, encoded by CRv4_Au5.s10.g799.t1.
- 2-Oxoglutarate + L-Leucine <-> 4-Methyl-2-oxopentanoate + L-Glutamate in the cytosol. branched-chain-amino-acid transaminase, glutamate forming, encoded by CRv4_Au5.s10.g799.t1.
- 2-Oxoglutarate + L-Valine -> 3-Methyl-2-oxobutanoate + L-Glutamate in the cytosol. branched-chain-amino-acid transaminase, valine forming, encoded by CRv4_Au5.s10.g799.t1.
- 2-Oxoglutarate + L-Leucine <-> 4-Methyl-2-oxopentanoate + L-Glutamate in the chloroplast. branched-chain-amino-acid transaminase, glutamate forming, chloroplast, encoded by CRv4_Au5.s10.g799.t1.
- (S)-3-Methyl-2-oxopentanoate + L-Glutamate <-> 2-Oxoglutarate + L-Isoleucine in the chloroplast. branched-chain-amino-acid transaminase, chloroplast (EC 2.6.1.42), encoded by CRv4_Au5.s10.g799.t1.
- 2-Oxoglutarate + L-Valine -> 3-Methyl-2-oxobutanoate + L-Glutamate in the chloroplast. branched-chain-amino-acid transaminase, valine forming, chloroplast, encoded by CRv4_Au5.s10.g799.t1.

Subsystem: Valine, leucine and isoleucine degradation;Valine, leucine and isoleucine biosynthesis